Lactobacillus parafarraginis DSM 18390 = JCM 14109 (Tjmoutinho/Lactobacillus): Naphthalene degradation
Organism: Lentilactobacillus parafarraginis DSM 18390 = JCM 14109
7 reactions and 11 genes.
The model file names no subsystems; reactions are grouped by the subsystem or pathway that their identifiers have in BiGG, VMH, KEGG or MetaCyc, so a group may be only a fragment of its pathway.

- H2O + NAD + 3-Methylsalicylaldehyde ⇌ NADH + 2 H+ + 3-Methylsalicylate in the cytosol. rxn04723 (EC 1.2.1.-), encoded by 1423786_._3_._peg_._2112.
- NAD + (2-Naphthyl)methanol ⇌ NADH + H+ + 2-Naphthaldehyde in the cytosol. (2-naphthyl)methanol:NAD+ oxidoreductase (EC 1.1.1.1), encoded by 1423786_._3_._peg_._1731 or 1423786_._3_._peg_._1808 or 1423786_._3_._peg_._1809 or 1423786_._3_._peg_._260 or 1423786_._3_._peg_._2665 or 1423786_._3_._peg_._2666 or 1423786_._3_._peg_._2667 or 1423786_._3_._peg_._2668 or 1423786_._3_._peg_._3024 or 1423786_._3_._peg_._3145.
- H2O + NAD + 2-Naphthaldehyde ⇌ NADH + 2 H+ + 2-Naphthoic acid in the cytosol. rxn04737 (EC 1.2.1.-), encoded by 1423786_._3_._peg_._2112.
- H2O + NAD + Salicylaldehyde ⇌ NADH + 2 H+ + SALC in the cytosol. salicylaldehyde:NAD+ oxidoreductase (EC 1.2.1.-, 1.2.1.65), encoded by 1423786_._3_._peg_._2112.
- NAD + 1-Naphthalenemethanol ⇌ NADH + H+ + 1-Naphthaldehyde in the cytosol. 1-hydroxymethylnaphthalene:NAD+ oxidoreductase (EC 1.1.1.1), encoded by 1423786_._3_._peg_._1731 or 1423786_._3_._peg_._1808 or 1423786_._3_._peg_._1809 or 1423786_._3_._peg_._260 or 1423786_._3_._peg_._2665 or 1423786_._3_._peg_._2666 or 1423786_._3_._peg_._2667 or 1423786_._3_._peg_._2668 or 1423786_._3_._peg_._3024 or 1423786_._3_._peg_._3145.
- H2O + NAD + 1-Naphthaldehyde ⇌ NADH + 2 H+ + 1-Naphthoic acid in the cytosol. rxn04727 (EC 1.2.1.-), encoded by 1423786_._3_._peg_._2112.
- H2O + NAD + 4-Hydroxymethylsalicylaldehyde ⇌ NADH + 2 H+ + 4-Hydroxymethylsalicylate in the cytosol. rxn04744 (EC 1.2.1.-), encoded by 1423786_._3_._peg_._2112.

Genes: 1423786_._3_._peg_._2112, 1423786_._3_._peg_._1731, 1423786_._3_._peg_._1808, 1423786_._3_._peg_._1809, 1423786_._3_._peg_._260, 1423786_._3_._peg_._2665, 1423786_._3_._peg_._2666, 1423786_._3_._peg_._2667, 1423786_._3_._peg_._2668, 1423786_._3_._peg_._3024, 1423786_._3_._peg_._3145